Organism: Saccharomyces cerevisiae
Category: Metabolite Pathway / Metabolic

Summary
The biosynthesis of cardiolipin (CL) begins in the endoplasmic reticulum. Glycerone phosphate interacts with an NADPH resulting in the release of NADP and glycerol 3-phosphate. Glycerol 3-phosphate reacts with glycerol-3-phosphate O-acyltransferase resulting in the release of 1-acyl-sn-glycerol 3-phosphate (lysophosphatidic acid or LysoPA). The resulting compound reacts with an acyl-CoA via lysophosphatidate acyltransferase, resulting in the release of a phosphatidic acid (PA or 1,2-diacyl-sn-glycerol 3-phosphate). Phosphatidic acid is transported to the mitochondrial outer membrane. Once in, it gets transported into the mitochondrial inner membrane. The phosphatidic acid reacts with cytidine triphosphate through a phosphatidate cytidyltransferase resulting in the release of a CDP-diacylglycerol (CDP-DG). The resulting compound reacts with a glycerol 3-phosphate through a CDP-diacylglycerol-glycerol-3-phosphate 3-phosphatidyltransferase resulting in the release of cytidine monophosphate and phosphatidylglycerophosphate (PGP). PGP reacts with phosphatidylglycerophosphatase GEP4 resulting in the release of phosphatidylglycerol (PG). PG reacts with a CDP-DG through a cardiolipin synthase resulting in the release of CL and cytidine monophosphate. Cardiolipin remodelling begins with the removal of an acyl chain to form 1-monolysocardiolipin (1-MLCL) via the lipase Cld1p. This is followed by the enzyme Taz1p transferring an acyl chain from a phospholipid (e.g. phosphatidylcholine) to reform cardiolipin.

Reactions
1. Hydrogen Ion + Glycerone phosphate + NADPH => NADP + Glycerol 3-phosphate
2. (2E)-Hexadecenoyl-CoA + Glycerol 3-phosphate => Coenzyme A + 1-palmitoylglycerol 3-phosphate; enzyme: Glycerol-3-phosphate O-acyltransferase (GPT2, SCT1)
3. Palmityl-CoA + 1-palmitoylglycerol 3-phosphate => Coenzyme A + PA(10:0/14:1(11Z)); enzyme: oleoyl-CoA: lysophosphatidate acyltransferase (LOA1, ALE1, TGL4, SLC1, TGL5)
4. Transport: PA(10:0/14:1(11Z)) [Endoplasmic Reticulum] => PA(10:0/14:1(11Z)) [Mitochondrial Outer Membrane]; transporter: ERMES COMPLEX (MMM1, MDM12, MDM10, MDM34)
5. Transport: PA(10:0/14:1(11Z)) [Mitochondrial Outer Membrane] => PA(10:0/14:1(11Z)) [Inner Membrane]; transporter: Ups1/Mdm35p heterodimer (UPS1, MDM35)
6. Cytidine triphosphate + Hydrogen Ion + PA(10:0/14:1(11Z)) => CDP-DG(10:0/14:1(11Z)) + Pyrophosphate; enzyme: Phosphatidate cytidylyltransferase (CDS1, TAM41); EC 2.7.7.41
7. CDP-DG(10:0/14:1(11Z)) + Glycerol 3-phosphate => Cytidine monophosphate + PGP(16:0/16:0) + Hydrogen Ion; enzyme: CDP-diacylglycerol--glycerol-3-phosphate 3-phosphatidyltransferase (PGS1); EC 2.7.8.5
8. Water + PGP(16:0/16:0) => PG(16:0/16:0) + Phosphate; enzyme: Phosphatidylglycerophosphatase GEP4, mitochondrial (GEP4); EC 3.1.3.27
9. PG(16:0/16:0) + CDP-DG(18:0/30:0) => Cytidine monophosphate + CL(10:0/14:1(11Z)/18:0/30:0) + Hydrogen Ion; enzyme: Cardiolipin synthase (CMP-forming) (CRD1); EC 2.7.8.41
10. CL(10:0/14:1(11Z)/18:0/30:0) => CL(10:0/14:1(11Z)/18:0/30:0) (the change is not specified)
11. CL(10:0/14:1(11Z)/18:0/30:0) => 1-MLCL(0:0/16:0/16:0/16:0); enzyme: lipase Cldp1 (CENPK1137D_3078)
12. 1-MLCL(0:0/16:0/16:0/16:0) => 2-MLCL(16:0/16:0/16:0/0:0)
13. 2-MLCL(16:0/16:0/16:0/0:0) => 2-MLCL(16:0/16:0/16:0/0:0) (the change is not specified)
14. 2-MLCL(16:0/16:0/16:0/0:0) => CL(10:0/14:1(11Z)/18:0/30:0); enzyme: transacylase Taz1p (CENPK1137D_1833)

Proteins
Glycerol-3-phosphate O-acyltransferase 2 (GPT2, P36148); Glycerol-3-phosphate O-acyltransferase 1 (SCT1, P32784); acyl-CoA:lyso-phospholipid acyltransferase (ALE1, Q08548); Probable 1-acyl-sn-glycerol-3-phosphate acyltransferase (SLC1, P33333); Lipase 4 (TGL4, P36165); Lysophosphatidic acid:oleoyl-CoA acyltransferase 1 (LOA1, Q06508); Lipase 5 (TGL5, Q12043); CDP-diacylglycerol--glycerol-3-phosphate 3-phosphatidyltransferase (PGS1, P25578); Phosphatidate cytidylyltransferase, mitochondrial (TAM41, P53230); Phosphatidylglycerophosphatase GEP4, mitochondrial (GEP4, P38812); Protein UPS1, mitochondrial (UPS1, Q05776); Mitochondrial distribution and morphology protein 34 (MDM34, P53083); Phosphatidate cytidylyltransferase (CDS1, P38221); Mitochondrial distribution and morphology protein 35 (MDM35, O60200); Maintenance of mitochondrial morphology protein 1 (MMM1, P41800); Mitochondrial distribution and morphology protein 10 (MDM10, P18409); Mitochondrial distribution and morphology protein 12 (MDM12, Q92328); Cardiolipin synthase (CMP-forming) (CRD1, Q07560); lipase Cldp1 (CENPK1137D_3078, N1P9W4); transacylase Taz1p (CENPK1137D_1833, N1NWI7)

Metabolites
(2E)-Hexadecenoyl-CoA; 1-MLCL(0:0/16:0/16:0/16:0); 1-palmitoylglycerol 3-phosphate; 2-MLCL(16:0/16:0/16:0/0:0); CDP-DG(10:0/14:1(11Z)); CDP-DG(18:0/30:0); CL(10:0/14:1(11Z)/18:0/30:0); Coenzyme A; Cytidine monophosphate; Cytidine triphosphate; Glycerol 3-phosphate; Glycerone phosphate; Hydrogen Ion; NADP; NADPH; PA(10:0/14:1(11Z)); PG(16:0/16:0); PGP(16:0/16:0); Palmityl-CoA; Phosphate; Pyrophosphate; Water

References
PMID 8196651, PMID 7961476, PMID 15210723, PMID 7476212, PMID 8789261, PMID 9169874, PMID 11544256, PMID 8196765, PMID 24374639, PMID 7608137, PMID 1332308, PMID 8972579, PMID 8203164

Pathway: Cardiolipin Biosynthesis CL(10:0/14:1(11Z)/18:0/30:0) (SMP0003592, PW004390)